One subsystem of AGORA2 Escherichia coli 2722950, a genome-scale metabolic model of Escherichia coli 2722950, version 2.01: 204 reactions and 73 genes (part 2 of 2).

104. isotetradecanoyl-glycerol-3-phosphate O-acyltransferase, EC 2.3.1.15
   Glycerol 3-phosphate + H+ + fa1coa,Iso-C14:0 CoA Isotetradecanoyl-CoA => 1-isotetradecanoyl-sn-glycerol 3-phosphate (12-methyl-tridecanoyl, iso-C14) + CoA  (cytosol)
   Genes: (EC2722950_RS23100 or WP_001272796.1) or (EC2722950_RS07340 and EC2722950_RS18085)
   MetaNetX MNXR28664

105. isotetradecanoyl-1-acylglycerol-3-phosphate O-acyltransferase, EC 2.3.1.51
   1-isotetradecanoyl-sn-glycerol 3-phosphate (12-methyl-tridecanoyl, iso-C14) + fa1coa,Iso-C14:0 CoA Isotetradecanoyl-CoA => CoA + H+ + 1,2-diisotetradecanoyl-sn-glycerol 3-phosphate (12-methyl-tridecanoyl, iso-C14)  (cytosol)
   Genes: WP_000965722.1 or EC2722950_RS17865
   MetaNetX MNXR28673

106. isotetradecanoyl-phosphatidate cytidylyltransferase, EC 2.7.7.41
   CTP + H+ + 1,2-diisotetradecanoyl-sn-glycerol 3-phosphate (12-methyl-tridecanoyl, iso-C14) => CDP-1,2-diisotetradecanoylglycerol (12-methyl-tridecanoyl, iso-C14) + Diphosphate  (cytosol)
   Genes: EC2722950_RS02170 or WP_000922446.1 or EC2722950_RS08785
   MetaNetX MNXR80503

107. isotetradecanoyl-CDPdiacylglycerolsn-glycerol-3-phosphate 3-phosphatidyltransferase, EC 2.7.8.5
   CDP-1,2-diisotetradecanoylglycerol (12-methyl-tridecanoyl, iso-C14) + Glycerol 3-phosphate => CMP + H+ + Phosphatidylglycerophosphate (12-methyltridecanoyl, iso-C14)  (cytosol)
   Genes: EC2722950_RS11725 or WP_001413418.1 or EC2722950_RS08780
   MetaNetX MNXR28718

108. isotetradecanoyl-Phosphatidylglycerophosphate phosphohydrolase, EC 3.1.3.27
   H2O + Phosphatidylglycerophosphate (12-methyltridecanoyl, iso-C14) => Phosphatidylglycerol (12-methyltridecanoyl, iso-C14) + phosphate  (cytosol)
   Genes: (EC2722950_RS03605 or WP_000154044.1) or (EC2722950_RS08230 or WP_001256538.1)
   MetaNetX MNXR28724

109. isotetradecanoyl-CDPdiacylglycerol-serine O-phosphatidyltransferase, EC 2.7.8.8
   CDP-1,2-diisotetradecanoylglycerol (12-methyl-tridecanoyl, iso-C14) + L-serine => CMP + H+ + Phosphatidylserine (12-methyl-tridecanoyl, iso-C14)  (cytosol)
   Genes: EC2722950_RS15070
   MetaNetX MNXR28685

110. isotetradecanoyl-phosphatidylserine decarboxylase, EC 4.1.1.65
   H+ + Phosphatidylserine (12-methyl-tridecanoyl, iso-C14) => CO2 + Phosphatidylethanolamine (12-methyl-tridecanoyl, iso-C14)  (cytosol)
   Genes: EC2722950_RS23850
   MetaNetX MNXR28691

111. isopentadecanoyl-glycerol-3-phosphate O-acyltransferase, EC 2.3.1.15
   Glycerol 3-phosphate + H+ + fa3coa,Iso-C15:0 CoA Isopentadecanoyl-CoA => 1-isopentadecanoyl-sn-glycerol 3-phosphate (13-methyl-tetradecanoyl, iso-C15) + CoA  (cytosol)
   Genes: (WP_001272796.1 or EC2722950_RS23100) or (EC2722950_RS07340 and EC2722950_RS18085)
   MetaNetX MNXR28665

112. isopentadecanoyl-1-acylglycerol-3-phosphate O-acyltransferase, EC 2.3.1.51
   1-isopentadecanoyl-sn-glycerol 3-phosphate (13-methyl-tetradecanoyl, iso-C15) + fa3coa,Iso-C15:0 CoA Isopentadecanoyl-CoA => CoA + H+ + 1,2-diisopentadecanoyl-sn-glycerol 3-phosphate (13-methyl-tetradecanoyl, iso-C15)  (cytosol)
   Genes: WP_000965722.1 or EC2722950_RS17865
   MetaNetX MNXR28674

113. isopentadecanoyl-phosphatidate cytidylyltransferase, EC 2.7.7.41
   CTP + H+ + 1,2-diisopentadecanoyl-sn-glycerol 3-phosphate (13-methyl-tetradecanoyl, iso-C15) => CDP-1,2-diisopentadecanoylglycerol (13-methyl-tetradecanoyl, iso-C15) + Diphosphate  (cytosol)
   Genes: EC2722950_RS02170 or EC2722950_RS08785 or WP_000922446.1
   MetaNetX MNXR80504

114. isopentadecanoyl-CDPdiacylglycerolsn-glycerol-3-phosphate 3-phosphatidyltransferase, EC 2.7.8.5
   CDP-1,2-diisopentadecanoylglycerol (13-methyl-tetradecanoyl, iso-C15) + Glycerol 3-phosphate => CMP + H+ + Phosphatidylglycerophosphate (13-methyltetradecanoyl, iso-C15)  (cytosol)
   Genes: EC2722950_RS08780 or WP_001413418.1 or EC2722950_RS11725
   MetaNetX MNXR28719

115. isopentadecanoyl-Phosphatidylglycerophosphate phosphohydrolase, EC 3.1.3.27
   H2O + Phosphatidylglycerophosphate (13-methyltetradecanoyl, iso-C15) => Phosphatidylglycerol (13-methyltetradecanoyl, iso-C15) + phosphate  (cytosol)
   Genes: (WP_000154044.1 or EC2722950_RS03605) or (EC2722950_RS08230 or WP_001256538.1)
   MetaNetX MNXR28725

116. isopentadecanoyl-CDPdiacylglycerol-serine O-phosphatidyltransferase, EC 2.7.8.8
   CDP-1,2-diisopentadecanoylglycerol (13-methyl-tetradecanoyl, iso-C15) + L-serine => CMP + H+ + Phosphatidylserine (13-methyl-tetradecanoyl, iso-C15)  (cytosol)
   Genes: EC2722950_RS15070
   MetaNetX MNXR28686

117. isopentadecanoyl-phosphatidylserine decarboxylase, EC 4.1.1.65
   H+ + Phosphatidylserine (13-methyl-tetradecanoyl, iso-C15) => CO2 + Phosphatidylethanolamine (13-methyl-tetradecanoyl, iso-C15)  (cytosol)
   Genes: EC2722950_RS23850
   MetaNetX MNXR28692

118. isohexadecanoyl-glycerol-3-phosphate O-acyltransferase, EC 2.3.1.15
   Glycerol 3-phosphate + H+ + fa6coa,Iso-C16:0 CoA Isohexadecanoyl-CoA => 1-isohexadecanoyl-sn-glycerol 3-phosphate (14-methyl-pentadecanoyl, iso-C16) + CoA  (cytosol)
   Genes: (WP_001272796.1 or EC2722950_RS23100) or (EC2722950_RS07340 and EC2722950_RS18085)
   MetaNetX MNXR28667

119. isohexadecanoyl-1-acylglycerol-3-phosphate O-acyltransferase, EC 2.3.1.51
   1-isohexadecanoyl-sn-glycerol 3-phosphate (14-methyl-pentadecanoyl, iso-C16) + fa6coa,Iso-C16:0 CoA Isohexadecanoyl-CoA => CoA + H+ + 1,2-diisohexadecanoyl-sn-glycerol 3-phosphate (14-methyl-pentadecanoyl, iso-C16)  (cytosol)
   Genes: WP_000965722.1 or EC2722950_RS17865
   MetaNetX MNXR28676

120. isohexadecanoyl-phosphatidate cytidylyltransferase, EC 2.7.7.41
   CTP + H+ + 1,2-diisohexadecanoyl-sn-glycerol 3-phosphate (14-methyl-pentadecanoyl, iso-C16) => CDP-1,2-diisohexadecanoylglycerol (14-methyl-pentadecanoyl, iso-C16) + Diphosphate  (cytosol)
   Genes: WP_000922446.1 or EC2722950_RS08785 or EC2722950_RS02170
   MetaNetX MNXR80506

121. isohexadecanoyl-CDPdiacylglycerolsn-glycerol-3-phosphate 3-phosphatidyltransferase, EC 2.7.8.5
   CDP-1,2-diisohexadecanoylglycerol (14-methyl-pentadecanoyl, iso-C16) + Glycerol 3-phosphate => CMP + H+ + Phosphatidylglycerophosphate (14-methylpentadecanoyl, iso-C16)  (cytosol)
   Genes: WP_001413418.1 or EC2722950_RS08780 or EC2722950_RS11725
   MetaNetX MNXR28721

122. isohexadecanoyl-Phosphatidylglycerophosphate phosphohydrolase, EC 3.1.3.27
   H2O + Phosphatidylglycerophosphate (14-methylpentadecanoyl, iso-C16) => Phosphatidylglycerol (14-methylpentadecanoyl, iso-C16) + phosphate  (cytosol)
   Genes: (WP_000154044.1 or EC2722950_RS03605) or (EC2722950_RS08230 or WP_001256538.1)
   MetaNetX MNXR28727

123. isohexadecanoyl-CDPdiacylglycerol-serine O-phosphatidyltransferase, EC 2.7.8.8
   CDP-1,2-diisohexadecanoylglycerol (14-methyl-pentadecanoyl, iso-C16) + L-serine => CMP + H+ + Phosphatidylserine (14-methyl-pentadecanoyl, iso-C16)  (cytosol)
   Genes: EC2722950_RS15070
   MetaNetX MNXR28688

124. isohexadecanoyl-phosphatidylserine decarboxylase, EC 4.1.1.65
   H+ + Phosphatidylserine (14-methyl-pentadecanoyl, iso-C16) => CO2 + Phosphatidylethanolamine (14-methyl-pentadecanoyl, iso-C16)  (cytosol)
   Genes: EC2722950_RS23850
   MetaNetX MNXR28694

125. isoheptadecanoyl-glycerol-3-phosphate O-acyltransferase, EC 2.3.1.15
   Glycerol 3-phosphate + fa11coa, Iso-C17:0 CoA Isoheptadecanoyl-CoA => 1-isoheptadecanoyl-sn-glycerol 3-phosphate (15-methyl-hexadecanoyl, iso-C17) + CoA  (cytosol)
   Genes: (WP_001272796.1 or EC2722950_RS23100) or (EC2722950_RS07340 and EC2722950_RS18085)
   MetaNetX MNXR28662

126. isoheptadecanoyl-1-acylglycerol-3-phosphate O-acyltransferase, EC 2.3.1.51
   1-isoheptadecanoyl-sn-glycerol 3-phosphate (15-methyl-hexadecanoyl, iso-C17) + fa11coa, Iso-C17:0 CoA Isoheptadecanoyl-CoA => CoA + 1,2-diisoheptadecanoyl-sn-glycerol 3-phosphate (15-methyl-hexadecanoyl, iso-C17)  (cytosol)
   Genes: EC2722950_RS17865 or WP_000965722.1
   MetaNetX MNXR28672

127. isoheptadecanoyl-phosphatidate cytidylyltransferase, EC 2.7.7.41
   CTP + H+ + 1,2-diisoheptadecanoyl-sn-glycerol 3-phosphate (15-methyl-hexadecanoyl, iso-C17) => CDP-1,2-diisoheptadecanoylglycerol (15-methyl-hexadecanoyl, iso-C17) + Diphosphate  (cytosol)
   Genes: EC2722950_RS08785 or WP_000922446.1 or EC2722950_RS02170
   MetaNetX MNXR80501

128. isoheptadecanoyl-CDPdiacylglycerolsn-glycerol-3-phosphate 3-phosphatidyltransferase, EC 2.7.8.5
   CDP-1,2-diisoheptadecanoylglycerol (15-methyl-hexadecanoyl, iso-C17) + Glycerol 3-phosphate => CMP + H+ + Phosphatidylglycerophosphate (15-methyl-hexadecanoyl, iso-C17)  (cytosol)
   Genes: EC2722950_RS08780 or WP_001413418.1 or EC2722950_RS11725
   MetaNetX MNXR28716

129. isoheptadecanoyl-Phosphatidylglycerophosphate phosphohydrolase, EC 3.1.3.27
   H2O + Phosphatidylglycerophosphate (15-methyl-hexadecanoyl, iso-C17) => Phosphatidylglycerol (15-methyl-hexadecanoyl, iso-C17) + phosphate  (cytosol)
   Genes: (WP_000154044.1 or EC2722950_RS03605) or (WP_001256538.1 or EC2722950_RS08230)
   MetaNetX MNXR28722

130. isoheptadecanoyl-CDPdiacylglycerol-serine O-phosphatidyltransferase, EC 2.7.8.8
   CDP-1,2-diisoheptadecanoylglycerol (15-methyl-hexadecanoyl, iso-C17) + L-serine => CMP + H+ + Phosphatidylserine (15-methyl-hexadecanoyl, iso-C17)  (cytosol)
   Genes: EC2722950_RS15070
   MetaNetX MNXR28683

131. isoheptadecanoyl-phosphatidylserine decarboxylase, EC 4.1.1.65
   H+ + Phosphatidylserine (15-methyl-hexadecanoyl, iso-C17) => CO2 + Phosphatidylethanolamine (15-methyl-hexadecanoyl, iso-C17)  (cytosol)
   Genes: EC2722950_RS23850
   MetaNetX MNXR28689

132. glycerol-3-phosphate cytidylyltransferase, EC 2.7.7.39
   CTP + Glycerol 3-phosphate + H+ => CDPglycerol + Diphosphate  (cytosol)
   Genes: EC2722950_RS02615 or WP_000859525.1
   MetaNetX MNXR99874

133. Glycerol-3-Phosphate Dehydrogenase (NAD), EC 1.1.1.94
   Glycerol 3-phosphate + NAD+ <=> Dihydroxyacetone phosphate + H+ + NADH  (cytosol)
   Genes: EC2722950_RS20890 or EC2722950_RS20890
   MetaNetX MNXR2438

134. Alkaline Phosphatase, EC 3.1.3.1
   Dihydroxyacetone phosphate + H2O => glycerone + phosphate  (cytosol)
   Genes: (WP_000814403.1 or EC2722950_RS03420) or WP_001738577.1
   MetaNetX MNXR662

135. Acyl-CoA:glycerone-phosphate O-acyltransferase
   Acyl coenzyme A + Dihydroxyacetone phosphate <=> 1-acylglycerone 3-phosphate(2-) + CoA + H+  (cytosol)
   Genes: WP_001122777.1 or EC2722950_RS22940

136. glycerol-3-phosphate dehydrogenase (NADP), EC 1.1.1.94
   Glycerol 3-phosphate + NADP+ => Dihydroxyacetone phosphate + H+ + NADPH  (cytosol)
   Genes: EC2722950_RS20890 or EC2722950_RS20890
   Rhea 11099; KEGG R00844; MetaNetX MNXR99877

137. glycerol-3-phosphate dehydrogenase (ubiquinone-8), EC 1.1.99.5
   Glycerol 3-phosphate + Ubiquinone-8 => Dihydroxyacetone phosphate + Ubiquinol-8  (cytosol)
   Genes: (EC2722950_RS19925 or WP_000448136.1) or ((EC2722950_RS13660 or WP_001738281.1) and (WP_000857277.1 or EC2722950_RS13655))
   MetaNetX MNXR69074

138. glycerol-3-phosphate dehydrogenase (menaquinone-8), EC 1.1.99.5
   Glycerol 3-phosphate + Menaquinone 8 => Dihydroxyacetone phosphate + Menaquinol 8  (cytosol)
   Genes: (WP_000448136.1 or EC2722950_RS19925) or ((WP_000857277.1 or EC2722950_RS13655) and (EC2722950_RS13660 or WP_001738281.1))
   MetaNetX MNXR26706

139. glycerol-3-phosphate dehydrogenase (demethylmenaquinone-8), EC 1.1.99.5
   2-Demethylmenaquinone 8 + Glycerol 3-phosphate => 2-Demethylmenaquinol 8 + Dihydroxyacetone phosphate  (cytosol)
   Genes: (EC2722950_RS19925 or WP_000448136.1) or ((WP_000857277.1 or EC2722950_RS13655) and (EC2722950_RS13660 or WP_001738281.1))
   MetaNetX MNXR69075

140. glycerol 3 phosphate dehydrogenase FAD irreversible
   FAD + Glycerol 3-phosphate => Dihydroxyacetone phosphate + FADH2  (cytosol)
   Genes: (WP_001738281.1 or EC2722950_RS13660) or (WP_000448136.1 or EC2722950_RS19925) or (WP_000857277.1 or EC2722950_RS13655)

141. Phosphatidylserine syntase (n-C14:0), EC 2.7.8.8
   CDP-1,2-ditetradecanoylglycerol + L-serine => CMP + H+ + phosphatidylserine (ditetradecanoyl, n-C14:0)  (cytosol)
   Genes: EC2722950_RS15070
   MetaNetX MNXR69813

142. Phosphatidylserine decarboxylase (n-C14:0), EC 4.1.1.65
   H+ + phosphatidylserine (ditetradecanoyl, n-C14:0) => CO2 + phosphatidylethanolamine (ditetradecanoyl, n-C14:0)  (cytosol)
   Genes: EC2722950_RS23850
   MetaNetX MNXR69802

143. N-Acyl-L-amino-acid amidohydrolase
   N-Acyl-L-amino acid + H2O <=> R total + H+ + L-2-Amino acid  (cytosol)
   Genes: WP_001277801.1

144. 6-carboxyhexanoate-CoA ligase, EC 6.2.1.14
   ATP + CoA + Pimelate => AMP + Pimeloyl-CoA + Diphosphate  (cytosol)
   MetaNetX MNXR1141

145. diacylglycerol kinase (n-C12:0), EC 2.7.1.107
   1,2-Diacyl-sn-glycerol (didodecanoyl, n-C12:0) + ATP => ADP + H+ + 1,2-didodecanoyl-sn-glycerol 3-phosphate  (cytosol)
   Genes: EC2722950_RS23105 or WP_000002907.1
   MetaNetX MNXR94179

146. diacylglycerol kinase (n-C14:0), EC 2.7.1.107
   1,2-Diacyl-sn-glycerol (ditetradecanoyl, n-C14:0) + ATP => ADP + H+ + 1,2-ditetradecanoyl-sn-glycerol 3-phosphate  (cytosol)
   Genes: EC2722950_RS23105 or WP_000002907.1
   MetaNetX MNXR94180

147. diacylglycerol kinase (n-C14:1), EC 2.7.1.107
   1,2-Diacyl-sn-glycerol (ditetradec-7-enoyl, n-C14:1) + ATP => ADP + H+ + 1,2-ditetradec-7-enoyl-sn-glycerol 3-phosphate  (cytosol)
   Genes: WP_000002907.1 or EC2722950_RS23105
   MetaNetX MNXR94181

148. diacylglycerol kinase (n-C16:0), EC 2.7.1.107
   1,2-Diacyl-sn-glycerol (dihexadecanoyl, n-C16:0) + ATP => ADP + H+ + 1,2-dihexadecanoyl-sn-glycerol 3-phosphate  (cytosol)
   Genes: EC2722950_RS23105 or WP_000002907.1
   MetaNetX MNXR82117

149. diacylglycerol kinase (n-C16:1), EC 2.7.1.107
   1,2-Diacyl-sn-glycerol (dihexadec-9-enoyl, n-C16:1) + ATP => ADP + H+ + 1,2-dihexadec-9-enoyl-sn-glycerol 3-phosphate  (cytosol)
   Genes: WP_000002907.1 or EC2722950_RS23105
   MetaNetX MNXR94182

150. diacylglycerol kinase (n-C18:0), EC 2.7.1.107
   1,2-Diacyl-sn-glycerol (dioctadecanoyl, n-C18:0) + ATP => ADP + H+ + 1,2-dioctadecanoyl-sn-glycerol 3-phosphate  (cytosol)
   Genes: EC2722950_RS23105 or WP_000002907.1
   MetaNetX MNXR94183

151. diacylglycerol kinase (n-C18:1), EC 2.7.1.107
   1,2-Diacyl-sn-glycerol (dioctadec-11-enoyl, n-C18:1) + ATP => ADP + H+ + 1,2-dioctadec-11-enoyl-sn-glycerol 3-phosphate  (cytosol)
   Genes: EC2722950_RS23105 or WP_000002907.1
   MetaNetX MNXR94184

152. Ethanolamine-Phosphate Cytidylyltransferase, EC 2.7.7.14
   (2-Aminoethyl)phosphonate + CTP + H+ => CMP-2-aminoethylphosphonate + Diphosphate  (cytosol)
   Genes: EC2722950_RS04620

153. Glycerophosphodiester Phosphodiesterase (Glycerophosphocholine), EC 3.1.4.2, 3.1.4.46
   sn-Glycero-3-phosphocholine + H2O => Choline + Glycerol 3-phosphate + H+  (cytosol)
   Genes: (WP_000073613.1 or WP_000779105.1 or EC2722950_RS20025) or EC2722950_RS13645
   Rhea 16064; KEGG R01030; MetaNetX MNXR100410

154. Choline dehydrogenase (NADP)
   Choline + NADP+ <=> betaine aldehyde + H+ + NADPH  (cytosol)
   Genes: EC2722950_RS09095 or EC2722950_RS03085 or EC2722950_RS20780 or EC2722950_RS24385 or EC2722950_RS08020 or WP_000741518.1 or WP_001058802.1

155. Phosphatidylcholine:Sterol O-Acyltransferase, EC 2.3.1.43
   cholesterol + Phosphatidylcholine => lysophosphatidylcholine + cholesterol ester  (cytosol)
   Genes: EC2722950_RS05680 or WP_000524970.1 or WP_000118826.1
   Rhea 21207; KEGG R02114

156. Lysolecithin 2,3-acylmutase
   2-Acyl-Sn-Glycero-3-Phosphocholine <=> lysophosphatidylcholine  (cytosol)
   Genes: WP_000071134.1 or EC2722950_RS18670

157. anteisoheptadecanoyl-Diacylglycerol kinase, EC 2.7.1.107
   1,2-Dianteisoheptadecanoyl-sn-glycerol + ATP => ADP + H+ + 1,2-dianteisoheptadecanoyl-sn-glycerol 3-phosphate (14-methyl-hexadecanoyl, anteiso-C17)  (cytosol)
   Genes: EC2722950_RS23105 or WP_000002907.1
   MetaNetX MNXR28711

158. anteisopentadecanoyl-Diacylglycerol kinase, EC 2.7.1.107
   1,2-Dianteisopentadecanoyl-sn-glycerol + ATP => ADP + H+ + 1,2-dianteisopentadecanoyl-sn-glycerol 3-phosphate (12-methyl-tetradecanoyl, anteiso-C15)  (cytosol)
   Genes: WP_000002907.1 or EC2722950_RS23105
   MetaNetX MNXR28714

159. isoheptadecanoyl-Diacylglycerol kinase, EC 2.7.1.107
   1,2-Diisoheptadecanoyl-sn-glycerol + ATP => ADP + H+ + 1,2-diisoheptadecanoyl-sn-glycerol 3-phosphate (15-methyl-hexadecanoyl, iso-C17)  (cytosol)
   Genes: EC2722950_RS23105 or WP_000002907.1
   MetaNetX MNXR28710

160. isohexadecanoyl-Diacylglycerol kinase, EC 2.7.1.107
   1,2-Diisohexadecanoyl-sn-glycerol + ATP => ADP + H+ + 1,2-diisohexadecanoyl-sn-glycerol 3-phosphate (14-methyl-pentadecanoyl, iso-C16)  (cytosol)
   Genes: WP_000002907.1 or EC2722950_RS23105
   MetaNetX MNXR28715

161. isopentadecanoyl-Diacylglycerol kinase, EC 2.7.1.107
   1,2-Diisopentadecanoyl-sn-glycerol + ATP => ADP + H+ + 1,2-diisopentadecanoyl-sn-glycerol 3-phosphate (13-methyl-tetradecanoyl, iso-C15)  (cytosol)
   Genes: EC2722950_RS23105 or WP_000002907.1
   MetaNetX MNXR28713

162. isotetradecanoyl-Diacylglycerol kinase, EC 2.7.1.107
   1,2-Diisotetradecanoyl-sn-glycerol + ATP => ADP + H+ + 1,2-diisotetradecanoyl-sn-glycerol 3-phosphate (12-methyl-tridecanoyl, iso-C14)  (cytosol)
   Genes: WP_000002907.1 or EC2722950_RS23105
   MetaNetX MNXR28712

163. Lysophospholipase L1 (2-acylglycerophosphoethanolamine, n-C12:0), EC 3.1.1.5
   1-Acyl-sn-glycero-3-phosphoethanolamine (n-C12:0) + H2O => laurate + sn-Glycero-3-phosphoethanolamine + H+  (cytosol)
   Genes: EC2722950_RS22040 or WP_000487654.1
   MetaNetX MNXR94194

164. Glycerophosphodiester phosphodiesterase (Glycerophosphoethanolamine), EC 3.1.4.46
   sn-Glycero-3-phosphoethanolamine + H2O => Ethanolamine + Glycerol 3-phosphate + H+  (cytosol)
   Genes: (WP_000779105.1 or WP_000073613.1 or EC2722950_RS20025) or EC2722950_RS13645
   MetaNetX MNXR2803

165. Lysophospholipase L1 (2-acylglycerophosphoethanolamine, n-C14:0), EC 3.1.1.5
   1-Acyl-sn-glycero-3-phosphoethanolamine (n-C14:0) + H2O => sn-Glycero-3-phosphoethanolamine + H+ + tetradecanoate (n-C14:0)  (cytosol)
   Genes: EC2722950_RS22040 or WP_000487654.1
   MetaNetX MNXR3277

166. Lysophospholipase L1 (2-acylglycerophosphoethanolamine, n-C14:1), EC 3.1.1.5
   1-Acyl-sn-glycero-3-phosphoethanolamine (n-C14:1) + H2O => sn-Glycero-3-phosphoethanolamine + H+ + tetradecenoate (n-C14:1)  (cytosol)
   Genes: WP_000487654.1 or EC2722950_RS22040
   MetaNetX MNXR94195

167. Lysophospholipase L1 (2-acylglycerophosphoethanolamine, n-C16:0), EC 3.1.1.5
   1-Acyl-sn-glycero-3-phosphoethanolamine (n-C16:0) + H2O => sn-Glycero-3-phosphoethanolamine + H+ + Hexadecanoate (n-C16:0)  (cytosol)
   Genes: EC2722950_RS22040 or WP_000487654.1
   MetaNetX MNXR3279

168. Lysophospholipase L1 (2-acylglycerophosphoethanolamine, n-C16:1), EC 3.1.1.5
   1-Acyl-sn-glycero-3-phosphoethanolamine (n-C16:1) + H2O => sn-Glycero-3-phosphoethanolamine + H+ + Hexadecenoate (n-C16:1)  (cytosol)
   Genes: WP_000487654.1 or EC2722950_RS22040
   MetaNetX MNXR94196

169. Lysophospholipase L1 (2-acylglycerophosphoethanolamine, n-C18:0), EC 3.1.1.5
   1-Acyl-sn-glycero-3-phosphoethanolamine (n-C18:0) + H2O => sn-Glycero-3-phosphoethanolamine + H+ + octadecanoate (n-C18:0)  (cytosol)
   Genes: EC2722950_RS22040 or WP_000487654.1
   MetaNetX MNXR80382

170. Lysophospholipase L1 (2-acylglycerophosphoethanolamine, n-C18:1), EC 3.1.1.5
   1-Acyl-sn-glycero-3-phosphoethanolamine (n-C18:1) + H2O => sn-Glycero-3-phosphoethanolamine + H+ + octadecenoate (n-C18:1)  (cytosol)
   Genes: WP_000487654.1 or EC2722950_RS22040
   MetaNetX MNXR80383

171. Lysophospholipase L1 (2-acylglycerophosphoglycerol, n-C12:0), EC 3.1.1.5
   1-Acyl-sn-glycero-3-phosphoglycerol (n-C12:0) + H2O => laurate + Glycerophosphoglycerol + H+  (cytosol)
   Genes: WP_000487654.1 or EC2722950_RS22040
   MetaNetX MNXR94197

172. Glycerophosphodiester phosphodiesterase (Glycerophosphoglycerol), EC 3.1.4.46
   Glycerophosphoglycerol + H2O => Glycerol 3-phosphate + Glycerol + H+  (cytosol)
   Genes: (EC2722950_RS20025 or WP_000073613.1 or WP_000779105.1) or EC2722950_RS13645
   MetaNetX MNXR69183

173. Lysophospholipase L1 (2-acylglycerophosphoglycerol, n-C14:0), EC 3.1.1.5
   1-Acyl-sn-glycero-3-phosphoglycerol (n-C14:0) + H2O => Glycerophosphoglycerol + H+ + tetradecanoate (n-C14:0)  (cytosol)
   Genes: WP_000487654.1 or EC2722950_RS22040
   MetaNetX MNXR94198

174. Lysophospholipase L1 (2-acylglycerophosphoglycerol, n-C14:1), EC 3.1.1.5
   1-Acyl-sn-glycero-3-phosphoglycerol (n-C14:1) + H2O => Glycerophosphoglycerol + H+ + tetradecenoate (n-C14:1)  (cytosol)
   Genes: EC2722950_RS22040 or WP_000487654.1
   MetaNetX MNXR94199

175. Lysophospholipase L1 (2-acylglycerophosphoglycerol, n-C16:0), EC 3.1.1.5
   1-Acyl-sn-glycero-3-phosphoglycerol (n-C16:0) + H2O => Glycerophosphoglycerol + H+ + Hexadecanoate (n-C16:0)  (cytosol)
   Genes: WP_000487654.1 or EC2722950_RS22040
   MetaNetX MNXR94200

176. Lysophospholipase L1 (2-acylglycerophosphoglycerol, n-C16:1), EC 3.1.1.5
   1-Acyl-sn-glycero-3-phosphoglycerol (n-C16:1) + H2O => Glycerophosphoglycerol + H+ + Hexadecenoate (n-C16:1)  (cytosol)
   Genes: WP_000487654.1 or EC2722950_RS22040
   MetaNetX MNXR94201

177. Lysophospholipase L1 (2-acylglycerophosphoglycerol, n-C18:0), EC 3.1.1.5
   1-Acyl-sn-glycero-3-phosphoglycerol (n-C18:0) + H2O => Glycerophosphoglycerol + H+ + octadecanoate (n-C18:0)  (cytosol)
   Genes: EC2722950_RS22040 or WP_000487654.1
   MetaNetX MNXR94202

178. Lysophospholipase L1 (2-acylglycerophosphoglycerol, n-C18:1), EC 3.1.1.5
   1-Acyl-sn-glycero-3-phosphoglycerol (n-C18:1) + H2O => Glycerophosphoglycerol + H+ + octadecenoate (n-C18:1)  (cytosol)
   Genes: EC2722950_RS22040 or WP_000487654.1
   MetaNetX MNXR69346

179. Lysophospholipase L2 (2-acylglycerophosphotidate, n-C12:0), EC 3.1.1.5
   2-dodecanoyl-sn-glycerol 3-phosphate + H2O => laurate + Glycerol 3-phosphate + 2 H+  (cytosol)
   Genes: WP_000487654.1 or EC2722950_RS22040
   MetaNetX MNXR69347

180. Lysophospholipase L2 (2-acylglycerophosphotidate, n-C14:0), EC 3.1.1.5
   2-tetradecanoyl-sn-glycerol 3-phosphate + H2O => Glycerol 3-phosphate + 2 H+ + tetradecanoate (n-C14:0)  (cytosol)
   Genes: WP_000487654.1 or EC2722950_RS22040
   MetaNetX MNXR69348

181. Lysophospholipase L2 (2-acylglycerophosphotidate, n-C14:1), EC 3.1.1.5
   2-tetradec-7-enoyl-sn-glycerol 3-phosphate + H2O => Glycerol 3-phosphate + 2 H+ + tetradecenoate (n-C14:1)  (cytosol)
   Genes: WP_000487654.1 or EC2722950_RS22040
   MetaNetX MNXR69349

182. Lysophospholipase L2 (2-acylglycerophosphotidate, n-C16:0), EC 3.1.1.5
   2-hexadecanoyl-sn-glycerol 3-phosphate + H2O => Glycerol 3-phosphate + 2 H+ + Hexadecanoate (n-C16:0)  (cytosol)
   Genes: WP_000487654.1 or EC2722950_RS22040
   MetaNetX MNXR83224

183. Lysophospholipase L2 (2-acylglycerophosphotidate, n-C16:1), EC 3.1.1.5
   2-hexadec-9-enoyl-sn-glycerol 3-phosphate + H2O => Glycerol 3-phosphate + 2 H+ + Hexadecenoate (n-C16:1)  (cytosol)
   Genes: WP_000487654.1 or EC2722950_RS22040
   MetaNetX MNXR80385

184. Lysophospholipase L2 (2-acylglycerophosphotidate, n-C18:0), EC 3.1.1.5
   2-octadecanoyl-sn-glycerol 3-phosphate + H2O => Glycerol 3-phosphate + 2 H+ + octadecanoate (n-C18:0)  (cytosol)
   Genes: EC2722950_RS22040 or WP_000487654.1
   MetaNetX MNXR83225

185. Lysophospholipase L2 (2-acylglycerophosphotidate, n-C18:1), EC 3.1.1.5
   2-octadec-11-enoyl-sn-glycerol 3-phosphate + H2O => Glycerol 3-phosphate + 2 H+ + octadecenoate (n-C18:1)  (cytosol)
   Genes: EC2722950_RS22040 or WP_000487654.1
   MetaNetX MNXR69352

186. Lysophospholipase L2 (2-acylglycerophosphoethanolamine, n-C12:0), EC 3.1.1.5
   2-Acyl-sn-glycero-3-phosphoethanolamine (n-C12:0) + H2O => laurate + sn-Glycero-3-phosphoethanolamine + H+  (cytosol)
   Genes: WP_000487654.1 or EC2722950_RS22040
   MetaNetX MNXR94217

187. Lysophospholipase L2 (2-acylglycerophosphoethanolamine, n-C14:0), EC 3.1.1.5
   2-Acyl-sn-glycero-3-phosphoethanolamine (n-C14:0) + H2O => sn-Glycero-3-phosphoethanolamine + H+ + tetradecanoate (n-C14:0)  (cytosol)
   Genes: EC2722950_RS22040 or WP_000487654.1
   MetaNetX MNXR3312

188. Lysophospholipase L2 (2-acylglycerophosphoethanolamine, n-C14:1), EC 3.1.1.5
   2-Acyl-sn-glycero-3-phosphoethanolamine (n-C14:1) + H2O => sn-Glycero-3-phosphoethanolamine + H+ + tetradecenoate (n-C14:1)  (cytosol)
   Genes: WP_000487654.1 or EC2722950_RS22040
   MetaNetX MNXR94218

189. Lysophospholipase L2 (2-acylglycerophosphoethanolamine, n-C16:0), EC 3.1.1.5
   2-Acyl-sn-glycero-3-phosphoethanolamine (n-C16:0) + H2O => sn-Glycero-3-phosphoethanolamine + H+ + Hexadecanoate (n-C16:0)  (cytosol)
   Genes: EC2722950_RS22040 or WP_000487654.1
   MetaNetX MNXR69370

190. Lysophospholipase L2 (2-acylglycerophosphoethanolamine, n-C16:1), EC 3.1.1.5
   2-Acyl-sn-glycero-3-phosphoethanolamine (n-C16:1) + H2O => sn-Glycero-3-phosphoethanolamine + H+ + Hexadecenoate (n-C16:1)  (cytosol)
   Genes: WP_000487654.1 or EC2722950_RS22040
   MetaNetX MNXR94219

191. Lysophospholipase L2 (2-acylglycerophosphoethanolamine, n-C18:0), EC 3.1.1.5
   2-Acyl-sn-glycero-3-phosphoethanolamine (n-C18:0) + H2O => sn-Glycero-3-phosphoethanolamine + H+ + octadecanoate (n-C18:0)  (cytosol)
   Genes: EC2722950_RS22040 or WP_000487654.1
   MetaNetX MNXR69371

192. Lysophospholipase L2 (2-acylglycerophosphoethanolamine, n-C18:1), EC 3.1.1.5
   2-Acyl-sn-glycero-3-phosphoethanolamine (n-C18:1) + H2O => sn-Glycero-3-phosphoethanolamine + H+ + octadecenoate (n-C18:1)  (cytosol)
   Genes: EC2722950_RS22040 or WP_000487654.1
   MetaNetX MNXR94220

193. Lysophospholipase L2 (2-acylglycerophosphoglycerol, n-C12:0), EC 3.1.1.5
   2-Acyl-sn-glycero-3-phosphoglycerol (n-C12:0) + H2O => laurate + Glycerophosphoglycerol + H+  (cytosol)
   Genes: EC2722950_RS22040 or WP_000487654.1
   MetaNetX MNXR94221

194. Lysophospholipase L2 (2-acylglycerophosphoglycerol, n-C14:0), EC 3.1.1.5
   2-Acyl-sn-glycero-3-phosphoglycerol (n-C14:0) + H2O => Glycerophosphoglycerol + H+ + tetradecanoate (n-C14:0)  (cytosol)
   Genes: WP_000487654.1 or EC2722950_RS22040
   MetaNetX MNXR94222

195. Lysophospholipase L2 (2-acylglycerophosphoglycerol, n-C14:1), EC 3.1.1.5
   2-Acyl-sn-glycero-3-phosphoglycerol (n-C14:1) + H2O => Glycerophosphoglycerol + H+ + tetradecenoate (n-C14:1)  (cytosol)
   Genes: EC2722950_RS22040 or WP_000487654.1
   MetaNetX MNXR94223

196. Lysophospholipase L2 (2-acylglycerophosphoglycerol, n-C16:0), EC 3.1.1.5
   2-Acyl-sn-glycero-3-phosphoglycerol (n-C16:0) + H2O => Glycerophosphoglycerol + H+ + Hexadecanoate (n-C16:0)  (cytosol)
   Genes: WP_000487654.1 or EC2722950_RS22040
   MetaNetX MNXR94224

197. Lysophospholipase L2 (2-acylglycerophosphoglycerol, n-C16:1), EC 3.1.1.5
   2-Acyl-sn-glycero-3-phosphoglycerol (n-C16:1) + H2O => Glycerophosphoglycerol + H+ + Hexadecenoate (n-C16:1)  (cytosol)
   Genes: WP_000487654.1 or EC2722950_RS22040
   MetaNetX MNXR94225

198. Lysophospholipase L2 (2-acylglycerophosphoglycerol, n-C18:0), EC 3.1.1.5
   2-Acyl-sn-glycero-3-phosphoglycerol (n-C18:0) + H2O => Glycerophosphoglycerol + H+ + octadecanoate (n-C18:0)  (cytosol)
   Genes: EC2722950_RS22040 or WP_000487654.1
   MetaNetX MNXR94226

199. Lysophospholipase L2 (2-acylglycerophosphoglycerol, n-C18:1), EC 3.1.1.5
   2-Acyl-sn-glycero-3-phosphoglycerol (n-C18:1) + H2O => Glycerophosphoglycerol + H+ + octadecenoate (n-C18:1)  (cytosol)
   Genes: WP_000487654.1 or EC2722950_RS22040
   MetaNetX MNXR94227

200. Serine-phosphoethanolamine ethanolaminephosphohydrolase
   H2O + Serine phosphoethanolamine <=> O-phosphonatoethanaminium(1-) + H+ + L-serine  (cytosol)
   Genes: EC2722950_RS17940

201. Phosphoethanolamine Cytidyltransferase, EC 2.7.7.14
   CTP + O-phosphonatoethanaminium(1-) + H+ => CDP-ethanolamine(1-) + Diphosphate  (cytosol)
   Genes: EC2722950_RS04620
   Rhea 24595; KEGG R02038; MetaNetX MNXR102498

202. Alkyl Acylglycerol Phosphoethanolamine Transferase
   1-alkyl 2-acylglycerol + CDP-ethanolamine(1-) + H+ => 1-alkyl 2-acylglycerol 3-phosphoethanolamine + CMP + H2O  (cytosol)
   Genes: WP_000964131.1 or EC2722950_RS01705

203. S-Adenosyl-L-Methionine:Ethanolamine-Phosphate N-Methyltransferase, EC 2.1.1.103
   S-Adenosyl-L-methionine + O-phosphonatoethanaminium(1-) <=> N-methylethanolaminium phosphate(1-) + S-Adenosyl-L-homocysteine + H+  (cytosol)
   Genes: WP_001738615.1
   KEGG R02037; MetaNetX MNXR105345

204. CTP:N-methylethanolamine-phosphate cytidylyltransferase
   N-methylethanolaminium phosphate(1-) + CTP + H+ <=> CDP-N-methylethanolamine + Diphosphate  (cytosol)
   Genes: WP_000246138.1 or EC2722950_RS15835

Subsystem: Glycerophospholipid metabolism